Metabolic pathways - Kingella oralis (part 2 of 4)
KEGG pathway koa01100
Organism: Kingella oralis (Prokaryotes > Bacteria > Betaproteobacteria > Kingella)
The steps and any description are KEGG's general ones. This genome's genes are matched to them by orthology.
Only part of this genome's gene assignments is listed here.

Galactose degradation, Leloir pathway, galactose => alpha-D-glucose-1P (module M00632, complete in this genome):
4) UDP-alpha-D-galactose <=> UDP-glucose. UDP-glucose <=> UDP-alpha-D-galactose (R00291, EC 5.1.3.2). Catalysed by UDP-glucose 4-epimerase: galE (H3L93_03205).

dTDP-L-Rha biosynthesis, Glc-1P => dTDP-L-Rha (module M00793, complete in this genome):
1) D-Glucose 1-phosphate <=> dTDP-glucose. dTTP + D-Glucose 1-phosphate <=> Diphosphate + dTDP-glucose (R02328, EC 2.7.7.24). Catalysed by glucose-1-phosphate thymidylyltransferase: rfbA (H3L93_06400).
2) dTDP-glucose <=> dTDP-4-oxo-6-deoxy-D-glucose. dTDP-glucose <=> dTDP-4-oxo-6-deoxy-D-glucose + H2O (R06513, EC 4.2.1.46). Catalysed by dTDP-glucose 4,6-dehydratase: rfbB (H3L93_05230).
3) dTDP-4-oxo-6-deoxy-D-glucose <=> dTDP-4-dehydro-beta-L-rhamnose (R06514, EC 5.1.3.13). Catalysed by dTDP-4-dehydrorhamnose 3,5-epimerase: rfbC (H3L93_05520).
4) dTDP-4-dehydro-beta-L-rhamnose <=> dTDP-L-rhamnose. dTDP-L-rhamnose + NADP+ <=> dTDP-4-dehydro-beta-L-rhamnose + NADPH + H+ (R02777, EC 1.1.1.133). Catalysed by dTDP-4-dehydrorhamnose reductase: rfbD (H3L93_06550).

Lipoic acid biosynthesis, plants and bacteria, octanoyl-ACP => dihydrolipoyl-E2/H (module M00881, complete in this genome):
1) Octanoyl-[acp] <=> [Lipoyl-carrier protein E2]-N6-octanoyl-L-lysine. Octanoyl-[acp] + Lipoyl-carrier protein E2 <=> [Lipoyl-carrier protein E2]-N6-octanoyl-L-lysine + Acyl-carrier protein (R12427, EC 2.3.1.181). Catalysed by lipoyl(octanoyl) transferase: lipB (H3L93_01515).
2) [Lipoyl-carrier protein E2]-N6-octanoyl-L-lysine <=> Enzyme N6-(dihydrolipoyl)lysine. [Lipoyl-carrier protein E2]-N6-octanoyl-L-lysine + [Fe-S] cluster scaffold protein carrying a [4Fe-4S]2+ cluster + 2 S-Adenosyl-L-methionine + 2 Reduced [2Fe-2S] ferredoxin + 8 H+ <=> Enzyme N6-(dihydrolipoyl)lysine + [Fe-S] cluster scaffold protein + 2 Hydrogen sulfide + 4 Fe2+ + 2 L-Methionine + 2 5'-Deoxyadenosine + 2 Oxidized [2Fe-2S] ferredoxin (R12423, EC 2.8.1.8). Catalysed by lipoyl synthase: lipA (H3L93_01505).
3) From the substrate of step 1: Octanoyl-[acp] <=> [Glycine cleavage system H]-N6-octanoyl-L-lysine. Octanoyl-[acp] + Glycine cleavage system H <=> [Glycine cleavage system H]-N6-octanoyl-L-lysine + Acyl-carrier protein (R12428, EC 2.3.1.181). Catalysed by lipoyl(octanoyl) transferase: lipB.
4) [Glycine cleavage system H]-N6-octanoyl-L-lysine <=> Dihydrolipoylprotein. [Glycine cleavage system H]-N6-octanoyl-L-lysine + [Fe-S] cluster scaffold protein carrying a [4Fe-4S]2+ cluster + 2 S-Adenosyl-L-methionine + 2 Reduced [2Fe-2S] ferredoxin + 8 H+ <=> Dihydrolipoylprotein + [Fe-S] cluster scaffold protein + 2 Hydrogen sulfide + 4 Fe2+ + 2 L-Methionine + 2 5'-Deoxyadenosine + 2 Oxidized [2Fe-2S] ferredoxin (R12424, EC 2.8.1.8). Catalysed by lipoyl synthase: lipA.

UDP-MurNAc biosynthesis, anhMurNAc => UDP-MurNAc (module M00996, complete in this genome):
1) 1,6-Anhydro-N-acetyl-beta-muramate <=> N-Acetylmuramic acid 6-phosphate. ATP + 1,6-Anhydro-N-acetyl-beta-muramate + H2O <=> ADP + N-Acetylmuramic acid 6-phosphate (R12755, EC 2.7.1.170). Catalysed by anhydro-N-acetylmuramic acid kinase: H3L93_04995.
2) N-Acetylmuramic acid 6-phosphate <=> N-Acetylmuramate. N-Acetylmuramic acid 6-phosphate + H2O <=> N-Acetylmuramate + Orthophosphate (R11785, EC 3.1.3.105). Catalysed by N-acetyl-D-muramate 6-phosphate phosphatase: H3L93_08280.
3) N-Acetylmuramate <=> N-Acetylmuramic acid alpha-1-phosphate. N-Acetylmuramate + ATP <=> N-Acetylmuramic acid alpha-1-phosphate + ADP (R11024, EC 2.7.1.221). Catalysed by N-acetylmuramate 1-kinase: H3L93_12445.
4) N-Acetylmuramic acid alpha-1-phosphate <=> UDP-N-acetylmuramate. N-Acetylmuramic acid alpha-1-phosphate + UTP <=> UDP-N-acetylmuramate + Diphosphate (R11025, EC 2.7.7.99). Catalysed by N-acetyl-alpha-D-muramate 1-phosphate uridylyltransferase: H3L93_08710.

Tryptophan biosynthesis, chorismate => tryptophan (module M00023, complete in this genome):
1) Chorismate <=> Anthranilate. Reaction R00985 or R00986.
2) Anthranilate <=> N-(5-Phospho-D-ribosyl)anthranilate. N-(5-Phospho-D-ribosyl)anthranilate + Diphosphate <=> Anthranilate + 5-Phospho-alpha-D-ribose 1-diphosphate (R01073, EC 2.4.2.18). Catalysed by anthranilate phosphoribosyltransferase: trpD (H3L93_06195).
3) N-(5-Phospho-D-ribosyl)anthranilate <=> 1-(2-Carboxyphenylamino)-1-deoxy-D-ribulose 5-phosphate. Reaction R03509.
4) 1-(2-Carboxyphenylamino)-1-deoxy-D-ribulose 5-phosphate <=> Indoleglycerol phosphate. 1-(2-Carboxyphenylamino)-1-deoxy-D-ribulose 5-phosphate <=> Indoleglycerol phosphate + CO2 + H2O (R03508, EC 4.1.1.48). Catalysed by indole-3-glycerol phosphate synthase: trpC (H3L93_03955).
5) Indoleglycerol phosphate <=> L-Tryptophan. L-Serine + Indoleglycerol phosphate <=> L-Tryptophan + D-Glyceraldehyde 3-phosphate + H2O (R02722, EC 4.2.1.20). Catalysed by tryptophan synthase beta chain: trpB (H3L93_03785).

Phenylalanine biosynthesis, chorismate => phenylpyruvate => phenylalanine (module M00024, complete in this genome):
1) Chorismate <=> Prephenate (R01715, EC 5.4.99.5). Catalysed by chorismate mutase / prephenate dehydratase: pheA (H3L93_07845).
2) Prephenate <=> Phenylpyruvate. Prephenate <=> Phenylpyruvate + H2O + CO2 (R01373, EC 4.2.1.51). Catalysed by chorismate mutase / prephenate dehydratase: pheA.
3) Phenylpyruvate <=> L-Phenylalanine. L-Phenylalanine + 2-Oxoglutarate <=> Phenylpyruvate + L-Glutamate (R00694, EC 2.6.1.1). Catalysed by aspartate aminotransferase: H3L93_09345.

Coenzyme A biosynthesis, pantothenate => CoA (module M00120, complete in this genome):
1) Pantothenate <=> D-4'-Phosphopantothenate. Reaction R03018.
2) D-4'-Phosphopantothenate <=> (R)-4'-Phosphopantothenoyl-L-cysteine. CTP + D-4'-Phosphopantothenate + L-Cysteine <=> CMP + Diphosphate + (R)-4'-Phosphopantothenoyl-L-cysteine (R04231, EC 6.3.2.5). Catalysed by phosphopantothenoylcysteine decarboxylase / phosphopantothenate---cysteine ligase: coaBC (H3L93_05565), coaBC (H3L93_10345).
3) (R)-4'-Phosphopantothenoyl-L-cysteine <=> Pantetheine 4'-phosphate. (R)-4'-Phosphopantothenoyl-L-cysteine <=> Pantetheine 4'-phosphate + CO2 (R03269, EC 4.1.1.36). Catalysed by phosphopantothenoylcysteine decarboxylase / phosphopantothenate---cysteine ligase: coaBC.
4) Pantetheine 4'-phosphate <=> Dephospho-CoA. ATP + Pantetheine 4'-phosphate <=> Diphosphate + Dephospho-CoA (R03035, EC 2.7.7.3). Catalysed by pantetheine-phosphate adenylyltransferase: coaD (H3L93_10455).
5) Dephospho-CoA <=> CoA. Reaction R00130.

Leucine biosynthesis, 2-oxoisovalerate => 2-oxoisocaproate (module M00432, complete in this genome):
1) 3-Methyl-2-oxobutanoic acid + Acetyl-CoA <=> alpha-Isopropylmalate. Reaction R01213.
2) alpha-Isopropylmalate => (2R,3S)-3-Isopropylmalate. alpha-Isopropylmalate <=> 2-Isopropylmaleate + H2O (R03968, EC 4.2.1.33). Catalysed by 3-isopropylmalate/(R)-2-methylmalate dehydratase large subunit: leuC (H3L93_03305); 3-isopropylmalate/(R)-2-methylmalate dehydratase small subunit: leuD (H3L93_03275). Then: (2R,3S)-3-Isopropylmalate <=> 2-Isopropylmaleate + H2O (R04001, EC 4.2.1.33). Catalysed by 3-isopropylmalate/(R)-2-methylmalate dehydratase large subunit: leuC; 3-isopropylmalate/(R)-2-methylmalate dehydratase small subunit: leuD.
3) (2R,3S)-3-Isopropylmalate <=> 4-Methyl-2-oxopentanoate. (2R,3S)-3-Isopropylmalate + NAD+ <=> (2S)-2-Isopropyl-3-oxosuccinate + NADH + H+ (R04426, EC 1.1.1.85). Catalysed by 3-isopropylmalate dehydrogenase: leuB (H3L93_09875). Then: 4-Methyl-2-oxopentanoate + CO2 <=> (2S)-2-Isopropyl-3-oxosuccinate (R01652). Non-enzymatic.

Arginine biosynthesis, ornithine => arginine (module M00844, complete in this genome):
1) Carbamoyl phosphate + L-Ornithine <=> L-Citrulline. Carbamoyl phosphate + L-Ornithine <=> Orthophosphate + L-Citrulline (R01398, EC 2.1.3.3). Catalysed by ornithine carbamoyltransferase: H3L93_00380.
2) L-Citrulline + L-Aspartate <=> N-(L-Arginino)succinate. ATP + L-Citrulline + L-Aspartate <=> AMP + Diphosphate + N-(L-Arginino)succinate (R01954, EC 6.3.4.5). Catalysed by argininosuccinate synthase: argG (H3L93_11505).
3) N-(L-Arginino)succinate <=> L-Arginine + Fumarate. N-(L-Arginino)succinate <=> Fumarate + L-Arginine (R01086, EC 4.3.2.1). Catalysed by argininosuccinate lyase: argH (H3L93_04245).

Cysteine biosynthesis, serine => cysteine (module M00021, complete in this genome):
1) L-Serine <=> O-Acetyl-L-serine. L-Serine + Acetyl-CoA <=> O-Acetyl-L-serine + CoA (R00586, EC 2.3.1.30). Catalysed by serine O-acetyltransferase: cysE (H3L93_04850).
2) O-Acetyl-L-serine + Hydrogen sulfide <=> L-Cysteine. O-Acetyl-L-serine + Hydrogen sulfide <=> L-Cysteine + Acetate (R00897, EC 2.5.1.47). Catalysed by cysteine synthase: cysK (H3L93_09935).

CMP-KDO biosynthesis, ribulose-5P => CMP-KDO (module M00063, complete in this genome):
1) D-Ribulose 5-phosphate <=> D-Arabinose 5-phosphate. Reaction R01530.
2) D-Arabinose 5-phosphate <=> 3-Deoxy-D-manno-octulosonate 8-phosphate. 3-Deoxy-D-manno-octulosonate 8-phosphate + Orthophosphate <=> Phosphoenolpyruvate + D-Arabinose 5-phosphate + H2O (R03254, EC 2.5.1.55). Catalysed by 2-dehydro-3-deoxyphosphooctonate aldolase (KDO 8-P synthase): kdsA (H3L93_03345).
3) 3-Deoxy-D-manno-octulosonate 8-phosphate <=> 3-Deoxy-D-manno-octulosonate. Reaction R03350.
4) 3-Deoxy-D-manno-octulosonate <=> CMP-3-deoxy-D-manno-octulosonate. CTP + 3-Deoxy-D-manno-octulosonate <=> Diphosphate + CMP-3-deoxy-D-manno-octulosonate (R03351, EC 2.7.7.38). Catalysed by 3-deoxy-manno-octulosonate cytidylyltransferase (CMP-KDO synthetase): kdsB (H3L93_01405).

Glutathione biosynthesis, glutamate => glutathione (module M00118, complete in this genome):
1) L-Glutamate <=> gamma-L-Glutamyl-L-cysteine. ATP + L-Glutamate + L-Cysteine <=> ADP + Orthophosphate + gamma-L-Glutamyl-L-cysteine (R00894, EC 6.3.2.2). Catalysed by glutamate---cysteine ligase: gshA (H3L93_01560).
2) gamma-L-Glutamyl-L-cysteine <=> Glutathione. ATP + gamma-L-Glutamyl-L-cysteine + Glycine <=> ADP + Orthophosphate + Glutathione (R00497, EC 6.3.2.3). Catalysed by glutathione synthase: gshB (H3L93_04255).

Proline degradation, proline => glutamate (module M00970, complete in this genome):
1) L-Proline <=> (S)-1-Pyrroline-5-carboxylate. L-Proline + Quinone <=> (S)-1-Pyrroline-5-carboxylate + Hydroquinone (R01253, EC 1.5.5.2). Catalysed by RHH-type transcriptional regulator, proline utilization regulon repressor / proline dehydrogenase / delta 1-pyrroline-5-carboxylate dehydrogenase: putA (H3L93_04395).
2) (S)-1-Pyrroline-5-carboxylate <=> L-Glutamate 5-semialdehyde. L-Glutamate 5-semialdehyde <=> (S)-1-Pyrroline-5-carboxylate + H2O (R03314). Non-enzymatic.
3) L-Glutamate 5-semialdehyde <=> L-Glutamate. L-Glutamate 5-semialdehyde + NADP+ + H2O <=> L-Glutamate + NADPH + H+ (R13148, EC 1.2.1.88). Catalysed by RHH-type transcriptional regulator, proline utilization regulon repressor / proline dehydrogenase / delta 1-pyrroline-5-carboxylate dehydrogenase: putA.

Reductive pentose phosphate cycle (Calvin cycle) (module M00165, partly present):
1) CO2 + D-Ribulose 1,5-bisphosphate <=> 3-Phospho-D-glycerate. Reaction R00024.
2) 3-Phospho-D-glycerate <=> 3-Phospho-D-glyceroyl phosphate. Reaction R01512 (H3L93_02095), as in step 3 of module M00002.
3) 3-Phospho-D-glyceroyl phosphate <=> D-Glyceraldehyde 3-phosphate. Reaction R01061 (gap), as in step 2 of module M00002.
4) D-Glyceraldehyde 3-phosphate <=> Glycerone phosphate. Reaction R01015 (H3L93_10200), as in step 1 of module M00002.
5) D-Glyceraldehyde 3-phosphate + Glycerone phosphate <=> D-Fructose 1,6-bisphosphate. D-Fructose 1,6-bisphosphate <=> Glycerone phosphate + D-Glyceraldehyde 3-phosphate (R01068, EC 4.1.2.13). Catalysed by fructose-bisphosphate aldolase, class II: H3L93_10615.
6) D-Fructose 1,6-bisphosphate <=> D-Fructose 6-phosphate. D-Fructose 1,6-bisphosphate + H2O <=> D-Fructose 6-phosphate + Orthophosphate (R00762, EC 3.1.3.11). Catalysed by fructose-1,6-bisphosphatase I: H3L93_00675.
7) D-Fructose 6-phosphate + D-Glyceraldehyde 3-phosphate <=> D-Erythrose 4-phosphate + D-Xylulose 5-phosphate. Reaction R01067 (tkt), as in step 8 of module M00004.
8) D-Erythrose 4-phosphate + Glycerone phosphate <=> Sedoheptulose 1,7-bisphosphate. Sedoheptulose 1,7-bisphosphate <=> Glycerone phosphate + D-Erythrose 4-phosphate (R01829, EC 4.1.2.13). Catalysed by fructose-bisphosphate aldolase, class II: H3L93_10615.
9) From the product of step 7: D-Erythrose 4-phosphate + D-Fructose 6-phosphate <=> Sedoheptulose 7-phosphate + D-Glyceraldehyde 3-phosphate. Reaction R08575 (tal), as in step 7 of module M00004.
10) From the product of step 8: Sedoheptulose 1,7-bisphosphate <=> Sedoheptulose 7-phosphate. Reaction R01845.
11) Sedoheptulose 7-phosphate + D-Glyceraldehyde 3-phosphate <=> D-Ribose 5-phosphate + D-Xylulose 5-phosphate. Reaction R01641 (tkt), as in step 6 of module M00004.
12) D-Ribose 5-phosphate <=> D-Ribulose 5-phosphate. Reaction R01056 (rpiA, H3L93_12615), as in step 5 of module M00004.
13) From the product of step 11: D-Xylulose 5-phosphate <=> D-Ribulose 5-phosphate. Reaction R01529 (rpe), as in step 4 of module M00004.
14) D-Ribulose 5-phosphate <=> D-Ribulose 1,5-bisphosphate. Reaction R01523.

Tetrahydrofolate biosynthesis, GTP => THF (module M00126, partly present):
1) GTP <=> Formamidopyrimidine nucleoside triphosphate. GTP + H2O <=> Formamidopyrimidine nucleoside triphosphate (R00428, EC 3.5.4.16). Catalysed by GTP cyclohydrolase IB: H3L93_01665.
2) Formamidopyrimidine nucleoside triphosphate <=> 2,5-Diaminopyrimidine nucleoside triphosphate. Formamidopyrimidine nucleoside triphosphate + H2O <=> 2,5-Diaminopyrimidine nucleoside triphosphate + Formate (R05046, EC 3.5.4.16). Catalysed by GTP cyclohydrolase IB: H3L93_01665.
3) 2,5-Diaminopyrimidine nucleoside triphosphate <=> 2,5-Diamino-6-(5'-triphosphoryl-3',4'-trihydroxy-2'-oxopentyl)-amino-4-oxopyrimidine (R05048, EC 3.5.4.16). Catalysed by GTP cyclohydrolase IB: H3L93_01665.
4) 2,5-Diamino-6-(5'-triphosphoryl-3',4'-trihydroxy-2'-oxopentyl)-amino-4-oxopyrimidine <=> 7,8-Dihydroneopterin 3'-triphosphate. 7,8-Dihydroneopterin 3'-triphosphate + H2O <=> 2,5-Diamino-6-(5'-triphosphoryl-3',4'-trihydroxy-2'-oxopentyl)-amino-4-oxopyrimidine (R04639, EC 3.5.4.16). Catalysed by GTP cyclohydrolase IB: H3L93_01665.
5) 7,8-Dihydroneopterin 3'-triphosphate <=> Dihydroneopterin phosphate. 7,8-Dihydroneopterin 3'-triphosphate + H2O <=> Dihydroneopterin phosphate + Diphosphate (R04638, EC 3.6.1.67). Catalysed by dihydroneopterin triphosphate diphosphatase: nudB (H3L93_06465).
6) Dihydroneopterin phosphate <=> 7,8-Dihydroneopterin. Reaction R04621.
7) 7,8-Dihydroneopterin <=> 6-(Hydroxymethyl)-7,8-dihydropterin. 7,8-Dihydroneopterin <=> Glycolaldehyde + 6-(Hydroxymethyl)-7,8-dihydropterin (R03504, EC 4.1.2.25). Catalysed by 7,8-dihydroneopterin aldolase/epimerase/oxygenase: folB (H3L93_08330).
8) 6-(Hydroxymethyl)-7,8-dihydropterin <=> 6-Hydroxymethyl-7,8-dihydropterin diphosphate. ATP + 6-(Hydroxymethyl)-7,8-dihydropterin <=> AMP + 6-Hydroxymethyl-7,8-dihydropterin diphosphate (R03503, EC 2.7.6.3). Catalysed by 2-amino-4-hydroxy-6-hydroxymethyldihydropteridine diphosphokinase: folK (H3L93_05090).
9) From the product of step 7: 6-(Hydroxymethyl)-7,8-dihydropterin <=> Dihydropteroate. 6-(Hydroxymethyl)-7,8-dihydropterin + 4-Aminobenzoate <=> Dihydropteroate + H2O (R03066, EC 2.5.1.15). Catalysed by dihydropteroate synthase: folP (H3L93_07470).
10) From the product of step 8: 6-Hydroxymethyl-7,8-dihydropterin diphosphate <=> Dihydropteroate. 6-Hydroxymethyl-7,8-dihydropterin diphosphate + 4-Aminobenzoate <=> Diphosphate + Dihydropteroate (R03067, EC 2.5.1.15). Catalysed by dihydropteroate synthase: folP.
11) Dihydropteroate <=> Dihydrofolate. ATP + Dihydropteroate + L-Glutamate <=> ADP + Orthophosphate + Dihydrofolate (R02237, EC 6.3.2.12, 6.3.2.17). Catalysed by dihydrofolate synthase / folylpolyglutamate synthase: folC (H3L93_08340).
12) Dihydrofolate <=> Tetrahydrofolate. Reaction R00936 or R00939.

C5 isoprenoid biosynthesis, non-mevalonate pathway (module M00096, partly present):
1) D-Glyceraldehyde 3-phosphate + Pyruvate <=> 1-Deoxy-D-xylulose 5-phosphate. Pyruvate + D-Glyceraldehyde 3-phosphate <=> 1-Deoxy-D-xylulose 5-phosphate + CO2 (R05636, EC 2.2.1.7). Catalysed by 1-deoxy-D-xylulose-5-phosphate synthase: dxs (H3L93_08970).
2) 1-Deoxy-D-xylulose 5-phosphate <=> 2-C-Methyl-D-erythritol 4-phosphate. 2-C-Methyl-D-erythritol 4-phosphate + NADP+ <=> 1-Deoxy-D-xylulose 5-phosphate + NADPH + H+ (R05688, EC 1.1.1.267). Catalysed by 1-deoxy-D-xylulose-5-phosphate reductoisomerase: H3L93_12295.
3) 2-C-Methyl-D-erythritol 4-phosphate <=> 4-(Cytidine 5'-diphospho)-2-C-methyl-D-erythritol. 2-C-Methyl-D-erythritol 4-phosphate + CTP <=> 4-(Cytidine 5'-diphospho)-2-C-methyl-D-erythritol + Diphosphate (R05633, EC 2.7.7.60). Catalysed by 2-C-methyl-D-erythritol 4-phosphate cytidylyltransferase: H3L93_09545.
4) 4-(Cytidine 5'-diphospho)-2-C-methyl-D-erythritol <=> 2-Phospho-4-(cytidine 5'-diphospho)-2-C-methyl-D-erythritol. 4-(Cytidine 5'-diphospho)-2-C-methyl-D-erythritol + ATP <=> 2-Phospho-4-(cytidine 5'-diphospho)-2-C-methyl-D-erythritol + ADP (R05634, EC 2.7.1.148). Catalysed by 4-diphosphocytidyl-2-C-methyl-D-erythritol kinase: ispE (H3L93_09295).
5) 2-Phospho-4-(cytidine 5'-diphospho)-2-C-methyl-D-erythritol <=> 2-C-Methyl-D-erythritol 2,4-cyclodiphosphate. 2-Phospho-4-(cytidine 5'-diphospho)-2-C-methyl-D-erythritol <=> 2-C-Methyl-D-erythritol 2,4-cyclodiphosphate + CMP (R05637, EC 4.6.1.12). Catalysed by 2-C-methyl-D-erythritol 2,4-cyclodiphosphate synthase: H3L93_11185.
6) 2-C-Methyl-D-erythritol 2,4-cyclodiphosphate <=> 1-Hydroxy-2-methyl-2-butenyl 4-diphosphate. 2-C-Methyl-D-erythritol 2,4-cyclodiphosphate + 2 Reduced ferredoxin <=> 1-Hydroxy-2-methyl-2-butenyl 4-diphosphate + H2O + 2 Oxidized ferredoxin (R08689, EC 1.17.7.1). Catalysed by (E)-4-hydroxy-3-methylbut-2-enyl-diphosphate synthase: ispG (H3L93_07490). Alternatively: 1-Hydroxy-2-methyl-2-butenyl 4-diphosphate + H2O + Oxidized flavodoxin <=> 2-C-Methyl-D-erythritol 2,4-cyclodiphosphate + Reduced flavodoxin (R10859, EC 1.17.7.3). Catalysed by (E)-4-hydroxy-3-methylbut-2-enyl-diphosphate synthase: ispG.
7) 1-Hydroxy-2-methyl-2-butenyl 4-diphosphate <=> Isopentenyl diphosphate. 1-Hydroxy-2-methyl-2-butenyl 4-diphosphate + 2 Reduced ferredoxin + 2 H+ <=> Isopentenyl diphosphate + 2 Oxidized ferredoxin + H2O (R05884, EC 1.17.7.4). Catalysed by 4-hydroxy-3-methylbut-2-en-1-yl diphosphate reductase: ispH (H3L93_12405).
8) Isopentenyl diphosphate <=> Dimethylallyl diphosphate. Reaction R01123.

Pimeloyl-ACP biosynthesis, BioC-BioH pathway, malonyl-ACP => pimeloyl-ACP (module M00572, partly present):
1) Malonyl-[acyl-carrier protein] <=> Malonyl-[acp] methyl ester. Reaction R09543.
2) Malonyl-[acp] methyl ester <=> 3-Ketoglutaryl-[acp] methyl ester. Malonyl-[acp] methyl ester + Malonyl-[acyl-carrier protein] <=> 3-Ketoglutaryl-[acp] methyl ester + CO2 + Acyl-carrier protein (R10115, EC 2.3.1.179). Catalysed by 3-oxoacyl-[acyl-carrier-protein] synthase II: H3L93_00990, fabF.
3) 3-Ketoglutaryl-[acp] methyl ester <=> 3-Hydroxyglutaryl-[acp] methyl ester. 3-Ketoglutaryl-[acp] methyl ester + NADPH + H+ <=> 3-Hydroxyglutaryl-[acp] methyl ester + NADP+ (R10116, EC 1.1.1.100). Catalysed by 3-oxoacyl-[acyl-carrier protein] reductase: fabG.
4) 3-Hydroxyglutaryl-[acp] methyl ester <=> Enoylglutaryl-[acp] methyl ester. 3-Hydroxyglutaryl-[acp] methyl ester <=> Enoylglutaryl-[acp] methyl ester + H2O (R10117, EC 4.2.1.59). Catalysed by 3-hydroxyacyl-[acyl-carrier-protein] dehydratase: fabZ.
5) Enoylglutaryl-[acp] methyl ester <=> Glutaryl-[acp] methyl ester. Enoylglutaryl-[acp] methyl ester + NADPH + H+ <=> Glutaryl-[acp] methyl ester + NADP+ (R10118, EC 1.3.1.10). Catalysed by enoyl-[acyl-carrier protein] reductase I: fabI.
6) Glutaryl-[acp] methyl ester <=> 3-Ketopimeloyl-[acp] methyl ester. Glutaryl-[acp] methyl ester + Malonyl-[acyl-carrier protein] <=> 3-Ketopimeloyl-[acp] methyl ester + CO2 + Acyl-carrier protein (R10119, EC 2.3.1.179). Catalysed by 3-oxoacyl-[acyl-carrier-protein] synthase II: H3L93_00990, fabF.
7) 3-Ketopimeloyl-[acp] methyl ester <=> 3-Hydroxypimeloyl-[acp] methyl ester. 3-Ketopimeloyl-[acp] methyl ester + NADPH + H+ <=> 3-Hydroxypimeloyl-[acp] methyl ester + NADP+ (R10120, EC 1.1.1.100). Catalysed by 3-oxoacyl-[acyl-carrier protein] reductase: fabG.
8) 3-Hydroxypimeloyl-[acp] methyl ester <=> Enoylpimeloyl-[acp] methyl ester. 3-Hydroxypimeloyl-[acp] methyl ester <=> Enoylpimeloyl-[acp] methyl ester + H2O (R10121, EC 4.2.1.59). Catalysed by 3-hydroxyacyl-[acyl-carrier-protein] dehydratase: fabZ.
9) Enoylpimeloyl-[acp] methyl ester <=> Pimeloyl-[acyl-carrier protein] methyl ester. Enoylpimeloyl-[acp] methyl ester + NADPH + H+ <=> Pimeloyl-[acyl-carrier protein] methyl ester + NADP+ (R10122, EC 1.3.1.10). Catalysed by enoyl-[acyl-carrier protein] reductase I: fabI.
10) Pimeloyl-[acyl-carrier protein] methyl ester <=> Pimeloyl-[acyl-carrier protein]. Reaction R09725.

KDO2-lipid A biosynthesis, Raetz pathway, LpxL-LpxM type (module M00060, partly present):
1) UDP-N-acetyl-alpha-D-glucosamine <=> UDP-3-O-(3-hydroxytetradecanoyl)-N-acetylglucosamine. (3R)-3-Hydroxytetradecanoyl-[acyl-carrier protein] + UDP-N-acetyl-alpha-D-glucosamine <=> Acyl-carrier protein + UDP-3-O-(3-hydroxytetradecanoyl)-N-acetylglucosamine (R04567, EC 2.3.1.129). Catalysed by UDP-N-acetylglucosamine acyltransferase: lpxA (H3L93_12150).
2) UDP-3-O-(3-hydroxytetradecanoyl)-N-acetylglucosamine <=> UDP-3-O-(3-hydroxytetradecanoyl)-D-glucosamine. Reaction R04587.
3) UDP-3-O-(3-hydroxytetradecanoyl)-D-glucosamine <=> UDP-2,3-bis(3-hydroxytetradecanoyl)glucosamine. UDP-3-O-(3-hydroxytetradecanoyl)-D-glucosamine + (3R)-3-Hydroxytetradecanoyl-[acyl-carrier protein] <=> UDP-2,3-bis(3-hydroxytetradecanoyl)glucosamine + Acyl-carrier protein (R04550, EC 2.3.1.191). Catalysed by UDP-3-O-[3-hydroxymyristoyl] glucosamine N-acyltransferase: lpxD (H3L93_12045).
4) UDP-2,3-bis(3-hydroxytetradecanoyl)glucosamine <=> Lipid X. Reaction R04549.
5) UDP-2,3-bis(3-hydroxytetradecanoyl)glucosamine + Lipid X <=> Lipid A disaccharide. UDP-2,3-bis(3-hydroxytetradecanoyl)glucosamine + Lipid X <=> UDP + Lipid A disaccharide (R04606, EC 2.4.1.182). Catalysed by lipid-A-disaccharide synthase: lpxB (H3L93_12485).
6) Lipid A disaccharide <=> 2,3,2'3'-Tetrakis(3-hydroxytetradecanoyl)-D-glucosaminyl-1,6-beta-D-glucosamine 1,4'-bisphosphate. ATP + Lipid A disaccharide <=> ADP + 2,3,2'3'-Tetrakis(3-hydroxytetradecanoyl)-D-glucosaminyl-1,6-beta-D-glucosamine 1,4'-bisphosphate (R04657, EC 2.7.1.130). Catalysed by tetraacyldisaccharide 4'-kinase: H3L93_01435.
7) 2,3,2'3'-Tetrakis(3-hydroxytetradecanoyl)-D-glucosaminyl-1,6-beta-D-glucosamine 1,4'-bisphosphate <=> 3-Deoxy-D-manno-octulosonyl-lipid IV(A). 2,3,2'3'-Tetrakis(3-hydroxytetradecanoyl)-D-glucosaminyl-1,6-beta-D-glucosamine 1,4'-bisphosphate + CMP-3-deoxy-D-manno-octulosonate <=> 3-Deoxy-D-manno-octulosonyl-lipid IV(A) + CMP (R04658, EC 2.4.99.12). Catalysed by 3-deoxy-D-manno-octulosonic-acid transferase: waaA (H3L93_11345).
8) 3-Deoxy-D-manno-octulosonyl-lipid IV(A) <=> KDO2-lipid IVA. 3-Deoxy-D-manno-octulosonyl-lipid IV(A) + CMP-3-deoxy-D-manno-octulosonate <=> KDO2-lipid IVA + CMP (R05074, EC 2.4.99.13). Catalysed by 3-deoxy-D-manno-octulosonic-acid transferase: waaA.
9) KDO2-lipid IVA <=> Lauroyl-KDO2-lipid IV(A). Reaction R05146.
10) Lauroyl-KDO2-lipid IV(A) <=> KDO2-lipid A. Reaction R05075.

PreQ1 biosynthesis, GTP => 7-Aminomethyl-7-deazaguanine (module M00988, partly present):
1) GTP <=> Formamidopyrimidine nucleoside triphosphate. Reaction R00428 (H3L93_01665), as in step 1 of module M00126.
2) Formamidopyrimidine nucleoside triphosphate <=> 2,5-Diaminopyrimidine nucleoside triphosphate. Reaction R05046 (H3L93_01665), as in step 2 of module M00126.
3) 2,5-Diaminopyrimidine nucleoside triphosphate <=> 2,5-Diamino-6-(5'-triphosphoryl-3',4'-trihydroxy-2'-oxopentyl)-amino-4-oxopyrimidine. Reaction R05048 (H3L93_01665), as in step 3 of module M00126.
4) 2,5-Diamino-6-(5'-triphosphoryl-3',4'-trihydroxy-2'-oxopentyl)-amino-4-oxopyrimidine <=> 7,8-Dihydroneopterin 3'-triphosphate. Reaction R04639 (H3L93_01665), as in step 4 of module M00126.
5) 7,8-Dihydroneopterin 3'-triphosphate <=> 6-Carboxy-5,6,7,8-tetrahydropterin. Reaction R09959.
6) 6-Carboxy-5,6,7,8-tetrahydropterin <=> 7-Carboxy-7-carbaguanine. Reaction R10002.
7) 7-Carboxy-7-carbaguanine <=> 7-Cyano-7-carbaguanine. 2 ATP + Ammonia + 7-Carboxy-7-carbaguanine <=> 2 AMP + 2 Diphosphate + 7-Cyano-7-carbaguanine (R09978, EC 6.3.4.20). Catalysed by 7-cyano-7-deazaguanine synthase: queC (H3L93_10640).
8) 7-Cyano-7-carbaguanine <=> 7-Aminomethyl-7-carbaguanine. 7-Aminomethyl-7-carbaguanine + 2 NADP+ <=> 7-Cyano-7-carbaguanine + 2 NADPH + 2 H+ (R07605, EC 1.7.1.13). Catalysed by 7-cyano-7-deazaguanine reductase: queF (H3L93_11210).

De novo pyrimidine biosynthesis, glutamine (+ PRPP) => UMP (module M00051, partly present):
1) L-Glutamine <=> Carbamoyl phosphate. Reaction R00575.
2) Carbamoyl phosphate <=> N-Carbamoyl-L-aspartate. Carbamoyl phosphate + L-Aspartate <=> Orthophosphate + N-Carbamoyl-L-aspartate (R01397, EC 2.1.3.2). Catalysed by aspartate carbamoyltransferase catalytic subunit: pyrB (H3L93_05010); aspartate carbamoyltransferase regulatory subunit: H3L93_05015.
3) N-Carbamoyl-L-aspartate <=> (S)-Dihydroorotate. (S)-Dihydroorotate + H2O <=> N-Carbamoyl-L-aspartate (R01993, EC 3.5.2.3). Catalysed by dihydroorotase: pyrC (H3L93_07740).
4) (S)-Dihydroorotate <=> Orotate. (S)-Dihydroorotate + Fumarate <=> Orotate + Succinate (R01867, EC 1.3.98.1). Catalysed by dihydroorotate dehydrogenase (fumarate): H3L93_07410.
5) Orotate + 5-Phospho-alpha-D-ribose 1-diphosphate <=> Orotidine 5'-phosphate. Orotidine 5'-phosphate + Diphosphate <=> Orotate + 5-Phospho-alpha-D-ribose 1-diphosphate (R01870, EC 2.4.2.10). Catalysed by orotate phosphoribosyltransferase: pyrE (H3L93_07840).
6) Orotidine 5'-phosphate <=> UMP. Orotidine 5'-phosphate <=> UMP + CO2 (R00965, EC 4.1.1.23). Catalysed by orotidine-5'-phosphate decarboxylase: pyrF (H3L93_08050).

Ubiquinone biosynthesis, prokaryotes, chorismate (+ polyprenyl-PP) => ubiquinol (module M00117, partly present):
1) Chorismate <=> 4-Hydroxybenzoate. Reaction R01302.
2) 4-Hydroxybenzoate + all-trans-Polyprenyl diphosphate <=> 4-Hydroxy-3-polyprenylbenzoate. all-trans-Polyprenyl diphosphate + 4-Hydroxybenzoate <=> 4-Hydroxy-3-polyprenylbenzoate + Diphosphate (R05000, EC 2.5.1.39). Catalysed by 4-hydroxybenzoate polyprenyltransferase: ubiA (H3L93_07820).
3) 4-Hydroxy-3-polyprenylbenzoate <=> 2-Polyprenylphenol. 2-Polyprenylphenol + CO2 <=> 4-Hydroxy-3-polyprenylbenzoate (R04985, EC 4.1.1.98). Catalysed by 4-hydroxy-3-polyprenylbenzoate decarboxylase: ubiD (H3L93_10040); flavin prenyltransferase: H3L93_05675, H3L93_12345.
4) 2-Polyprenylphenol <=> 2-Polyprenyl-6-hydroxyphenol. Reaction R08768.
5) 2-Polyprenyl-6-hydroxyphenol <=> 2-Polyprenyl-6-methoxyphenol. 2-Polyprenyl-6-hydroxyphenol + S-Adenosyl-L-methionine <=> 2-Polyprenyl-6-methoxyphenol + S-Adenosyl-L-homocysteine (R08769, EC 2.1.1.222). Catalysed by 2-polyprenyl-6-hydroxyphenyl methylase / 3-demethylubiquinone-9 3-methyltransferase: ubiG (H3L93_10630).
6) 2-Polyprenyl-6-methoxyphenol <=> 2-Methoxy-6-all-trans-polyprenyl-1,4-benzoquinol. Reaction R12658.
7) 2-Methoxy-6-all-trans-polyprenyl-1,4-benzoquinol <=> 5-Methoxy-2-methyl-3-(all-trans-polyprenyl)benzene-1,4-diol. S-Adenosyl-L-methionine + 2-Methoxy-6-all-trans-polyprenyl-1,4-benzoquinol <=> S-Adenosyl-L-homocysteine + 5-Methoxy-2-methyl-3-(all-trans-polyprenyl)benzene-1,4-diol (R09737, EC 2.1.1.201). Catalysed by demethylmenaquinone methyltransferase / 2-methoxy-6-polyprenyl-1,4-benzoquinol methylase: ubiE (H3L93_10485).
8) 5-Methoxy-2-methyl-3-(all-trans-polyprenyl)benzene-1,4-diol <=> 3-Demethylubiquinol. Reaction R12067.
9) 3-Demethylubiquinol <=> Ubiquinol. S-Adenosyl-L-methionine + 3-Demethylubiquinol <=> S-Adenosyl-L-homocysteine + Ubiquinol (R12657, EC 2.1.1.64). Catalysed by 2-polyprenyl-6-hydroxyphenyl methylase / 3-demethylubiquinone-9 3-methyltransferase: ubiG.

Guanine ribonucleotide biosynthesis, IMP => GDP,GTP (module M00050, partly present):
1) IMP <=> Xanthosine 5'-phosphate. IMP + NAD+ + H2O <=> Xanthosine 5'-phosphate + NADH + H+ (R01130, EC 1.1.1.205). Catalysed by IMP dehydrogenase: guaB (H3L93_12900).
2) Xanthosine 5'-phosphate <=> GMP. ATP + Xanthosine 5'-phosphate + Ammonia <=> AMP + Diphosphate + GMP (R01230, EC 6.3.5.2). Catalysed by GMP synthase (glutamine-hydrolysing): guaA (H3L93_08680). Alternatively: ATP + Xanthosine 5'-phosphate + L-Glutamine + H2O <=> AMP + Diphosphate + GMP + L-Glutamate (R01231, EC 6.3.5.2). Catalysed by GMP synthase (glutamine-hydrolysing): guaA.
